# Cardiolipin Biosynthesis CL(a-13:0/a-25:0/i-13:0/a-21:0)[rac] (SMP0371457)

Organism: Homo sapiens
Category: Metabolite Pathway / Metabolic

## Summary
Cardiolipin (CL) is an important component of the inner mitochondrial membrane where it constitutes about 20% of the total lipid composition. It is essential for the optimal function of numerous enzymes that are involved in mitochondrial energy metabolism (Wikipedia). Cardiolipin biosynthesis occurs mainly in the mitochondria, but there also exists an alternative synthesis route for CDP-diacylglycerol that takes place in the endoplasmic reticulum. This second route may supplement this pathway. All membrane-localized enzymes are coloured dark green in the image. First, dihydroxyacetone phosphate (or glycerone phosphate) from glycolysis is used by the cytosolic enzyme glycerol-3-phosphate dehydrogenase [NAD(+)] to synthesize sn-glycerol 3-phosphate. Second, the mitochondrial outer membrane enzyme glycerol-3-phosphate acyltransferase esterifies an acyl-group to the sn-1 position of sn-glycerol 3-phosphate to form 1-acyl-sn-glycerol 3-phosphate (lysophosphatidic acid or LPA). Third, the enzyme 1-acyl-sn-glycerol-3-phosphate acyltransferase converts LPA into phosphatidic acid (PA or 1,2-diacyl-sn-glycerol 3-phosphate) by esterifying an acyl-group to the sn-2 position of the glycerol backbone. PA is then transferred to the inner mitochondrial membrane to continue cardiolipin synthesis. Fourth, magnesium-dependent phosphatidate cytidylyltransferase catalyzes the conversion of PA into CDP-diacylglycerol. Fifth, CDP-diacylglycerol--glycerol-3-phosphate 3-phosphatidyltransferase synthesizes phosphatidylglycerophosphate (PGP). Sixth, phosphatidylglycerophosphatase and protein-tyrosine phosphatase dephosphorylates PGP to form phosphatidylglycerol (PG). Last, cardiolipin synthase catalyzes the synthesis of cardiolipin by transferring a phosphatidyl group from a second CDP-diacylglycerol to PG. It requires a divalent metal cation cofactor.

## Reactions among these elements
1. Dihydroxyacetone phosphate + NADH => Glycerol 3-phosphate + NAD; enzyme: Glycerol-3-phosphate dehydrogenase [NAD(+)], cytoplasmic (GPD1)
2. Anteisotridecanoyl-CoA + Glycerol 3-phosphate => Coenzyme A + LysoPA(a-13:0/0:0); enzyme: Glycerol-3-phosphate acyltransferase (GPAM)
3. LysoPA(a-13:0/0:0) + Anteisopentacosanoyl-CoA => PA(a-13:0/a-25:0) + Coenzyme A; enzyme: 1-Acyl-sn-glycerol-3-phosphate acyltransferase epsilon (AGPAT5)
4. Cytidine triphosphate + PA(a-13:0/a-25:0) => Pyrophosphate + CDP-DG(a-13:0/a-25:0); enzyme: Phosphatidate cytidylyltransferase 2 (CDS2)
5. CDP-DG(a-13:0/a-25:0) + Glycerol 3-phosphate => PGP(a-13:0/a-25:0) + Cytidine monophosphate; enzyme: CDP-diacylglycerol--glycerol-3-phosphate 3-phosphatidyltransferase, mitochondrial (PGS1)

## Proteins
Glycerol-3-phosphate dehydrogenase [NAD(+)], cytoplasmic (GPD1, P21695); 1-Acyl-sn-glycerol-3-phosphate acyltransferase epsilon (AGPAT5, Q9NUQ2); Phosphatidate cytidylyltransferase 2 (CDS2, O95674); CDP-diacylglycerol--glycerol-3-phosphate 3-phosphatidyltransferase, mitochondrial (PGS1, Q32NB8); Phosphatidylglycerophosphatase and protein-tyrosine phosphatase 1 (PTPMT1, Q8WUK0); Cardiolipin synthase (CRLS1, Q9UJA2); Glycerol-3-phosphate acyltransferase

## Genes in the diagram
GPAM

## Metabolites
Anteisopentacosanoyl-CoA; Anteisotridecanoyl-CoA; CDP-DG(a-13:0/a-25:0); CDP-DG(i-13:0/a-21:0); Coenzyme A; Cytidine monophosphate; Cytidine triphosphate; Dihydroxyacetone phosphate; Glycerol 3-phosphate; Hydrogen Ion; LysoPA(a-13:0/0:0); NAD; NADH; PA(a-13:0/a-25:0); PG(16:0/16:0); PGP(a-13:0/a-25:0); Phosphate; Pyrophosphate; Water

## References
PMID 16678169, PMID 21173190, PMID 22409430, PMID 16460752, PMID 24549054, PMID 7772607, PMID 14702039, PMID 17974005